Cardiolipin Biosynthesis CL(i-12:0/17:0/23:0/23:0) (SMP0224716)

Organism: Homo sapiens
Category: Metabolite Pathway / Metabolic

Summary:
Cardiolipin (CL) is an important component of the inner mitochondrial membrane where it constitutes about 20% of the total lipid composition. It is essential for the optimal function of numerous enzymes that are involved in mitochondrial energy metabolism (Wikipedia). Cardiolipin biosynthesis occurs mainly in the mitochondria, but there also exists an alternative synthesis route for CDP-diacylglycerol that takes place in the endoplasmic reticulum. This second route may supplement this pathway. All membrane-localized enzymes are coloured dark green in the image. First, dihydroxyacetone phosphate (or glycerone phosphate) from glycolysis is used by the cytosolic enzyme glycerol-3-phosphate dehydrogenase [NAD(+)] to synthesize sn-glycerol 3-phosphate. Second, the mitochondrial outer membrane enzyme glycerol-3-phosphate acyltransferase esterifies an acyl-group to the sn-1 position of sn-glycerol 3-phosphate to form 1-acyl-sn-glycerol 3-phosphate (lysophosphatidic acid or LPA). Third, the enzyme 1-acyl-sn-glycerol-3-phosphate acyltransferase converts LPA into phosphatidic acid (PA or 1,2-diacyl-sn-glycerol 3-phosphate) by esterifying an acyl-group to the sn-2 position of the glycerol backbone. PA is then transferred to the inner mitochondrial membrane to continue cardiolipin synthesis. Fourth, magnesium-dependent phosphatidate cytidylyltransferase catalyzes the conversion of PA into CDP-diacylglycerol. Fifth, CDP-diacylglycerol--glycerol-3-phosphate 3-phosphatidyltransferase synthesizes phosphatidylglycerophosphate (PGP). Sixth, phosphatidylglycerophosphatase and protein-tyrosine phosphatase dephosphorylates PGP to form phosphatidylglycerol (PG). Last, cardiolipin synthase catalyzes the synthesis of cardiolipin by transferring a phosphatidyl group from a second CDP-diacylglycerol to PG. It requires a divalent metal cation cofactor.

References:
PMID 16678169, PMID 21173190, PMID 22409430, PMID 16460752, PMID 24549054, PMID 7772607, PMID 14702039, PMID 17974005